One subsystem of SRR22360816_bin.25 (ParkinsonLab/Chicken_microbiome), a genome-scale metabolic model of an organism or community that the file does not name: 3 reactions and 1 gene.

- H+ + NADH + Maleylacetate => NAD + 3-Oxoadipate in the cytosol. 3-oxoadipate:NAD+ oxidoreductase (EC 1.3.1.32), encoded by k141_96311_4138_2714.
- H+ + NADPH + Maleylacetate => NADP + 3-Oxoadipate in the cytosol. 3-oxoadipate:NADP+ oxidoreductase (EC 1.3.1.32), encoded by k141_96311_4138_2714.
- H+ + NADH + 5-Methylmaleylacetate => NAD + 2-Methyl-3-oxoadipate in the cytosol. maleylacetate reductase (EC 1.3.1.32), encoded by k141_96311_4138_2714.

Subsystem: gamma-resorcylate degradation II